DL (cumbof/muODE): L-homocysteine biosynthesis
Organism: an organism or community that the file does not name
3 reactions and 4 genes.

- MTTL + O-Acetyl-L-homoserine → H+ + L-Methionine + Acetate in the cytosol. O-acetyl-L-homoserine:methanethiol 3-amino-3-carboxypropyltransferase (EC 2.5.1.49), encoded by CP102280_1_2162 or CP102280_1_2165 or CP102280_1_2430.
- O-Acetyl-L-homoserine + H2S → Acetate + Homocysteine in the cytosol. O-acetyl-L-homoserine:hydrogen sulfide S-(3-amino-3-carboxypropyl)transferase (EC 2.5.1.49), encoded by CP102280_1_2162 or CP102280_1_2165 or CP102280_1_2430.
- O-Acetyl-L-serine + H2S2O3 + trdrd → H+ + Acetate + L-Cysteine + Sulfite + trdox in the cytosol. O3-acetyl-L-serine:thiosulfate 2-amino-2-carboxyethyltransferase (reducing, L-cysteine-forming) (EC 2.5.1.49), encoded by CP102280_1_2162 or CP102280_1_2165 or CP102280_1_2166 or CP102280_1_2430.